Pathway: Fatty acid metabolism - Lynx rufus (bobcat) (part 1 of 2)
KEGG pathway lruf01212
Organism: Lynx rufus (bobcat) (Eukaryotes > Animals > Mammals > Carnivora)
Projected from a reference pathway through KEGG orthologs, so not all of it need apply to this organism.
Class: Pathway map

## Fatty acid biosynthesis, elongation (module M00083, complete in this genome)
Step 1: Acetyl-[acyl-carrier protein] + Malonyl-[acyl-carrier protein] => Acetoacetyl-[acp]. Acetyl-[acyl-carrier protein] + Malonyl-[acyl-carrier protein] <=> Acetoacetyl-[acp] + CO2 + Acyl-carrier protein (R04355, EC 2.3.1.179, 2.3.1.85). Catalysed by fatty acid synthase, animal type: FASN (124522525); 3-oxoacyl-[acyl-carrier-protein] synthase II: OXSM (124526432).
Step 2: Acetoacetyl-[acp] => (3R)-3-Hydroxybutanoyl-[acyl-carrier protein]. (3R)-3-Hydroxybutanoyl-[acyl-carrier protein] + NADP+ <=> Acetoacetyl-[acp] + NADPH + H+ (R04533, EC 2.3.1.85, 1.1.1.-). Catalysed by fatty acid synthase, animal type: FASN; carbonyl reductase 4 / 3-oxoacyl-[acyl-carrier protein] reductase beta subunit: CBR4 (124520576).
Step 3: (3R)-3-Hydroxybutanoyl-[acyl-carrier protein] => But-2-enoyl-[acyl-carrier protein]. (3R)-3-Hydroxybutanoyl-[acyl-carrier protein] <=> But-2-enoyl-[acyl-carrier protein] + H2O (R04428, EC 2.3.1.85, 4.2.1.-). Catalysed by fatty acid synthase, animal type: FASN; 3-hydroxyacyl-thioester dehydratase, animal type: HTD2 (124524520).
Step 4: But-2-enoyl-[acyl-carrier protein] => Butyryl-[acp]. Butyryl-[acp] + NADP+ <=> But-2-enoyl-[acyl-carrier protein] + NADPH + H+ (R04430, EC 2.3.1.85, 1.3.1.-). Catalysed by fatty acid synthase, animal type: FASN; mitochondrial enoyl-[acyl-carrier protein] reductase / trans-2-enoyl-CoA reductase: MECR (124516156).
Step 5: Butyryl-[acp] + Malonyl-[acyl-carrier protein] => 3-Oxohexanoyl-[acp]. Butyryl-[acp] + Malonyl-[acyl-carrier protein] <=> 3-Oxohexanoyl-[acp] + CO2 + Acyl-carrier protein (R04952, EC 2.3.1.179, 2.3.1.85). Catalysed by fatty acid synthase, animal type: FASN; 3-oxoacyl-[acyl-carrier-protein] synthase II: OXSM.
Step 6: 3-Oxohexanoyl-[acp] => (3R)-3-Hydroxyhexanoyl-[acyl-carrier protein]. (3R)-3-Hydroxyhexanoyl-[acyl-carrier protein] + NADP+ <=> 3-Oxohexanoyl-[acp] + NADPH + H+ (R04953, EC 2.3.1.85, 1.1.1.-). Catalysed by fatty acid synthase, animal type: FASN; carbonyl reductase 4 / 3-oxoacyl-[acyl-carrier protein] reductase beta subunit: CBR4.
Step 7: (3R)-3-Hydroxyhexanoyl-[acyl-carrier protein] => trans-Hex-2-enoyl-[acp]. (3R)-3-Hydroxyhexanoyl-[acyl-carrier protein] <=> trans-Hex-2-enoyl-[acp] + H2O (R04954, EC 2.3.1.85, 4.2.1.-). Catalysed by fatty acid synthase, animal type: FASN; 3-hydroxyacyl-thioester dehydratase, animal type: HTD2.
Step 8: trans-Hex-2-enoyl-[acp] => Hexanoyl-[acp]. Hexanoyl-[acp] + NADP+ <=> trans-Hex-2-enoyl-[acp] + NADPH + H+ (R04956, EC 2.3.1.85, 1.3.1.-). Catalysed by fatty acid synthase, animal type: FASN; mitochondrial enoyl-[acyl-carrier protein] reductase / trans-2-enoyl-CoA reductase: MECR.
Step 9: Hexanoyl-[acp] + Malonyl-[acyl-carrier protein] => 3-Oxooctanoyl-[acp]. Hexanoyl-[acp] + Malonyl-[acyl-carrier protein] <=> 3-Oxooctanoyl-[acp] + CO2 + Acyl-carrier protein (R04957, EC 2.3.1.179, 2.3.1.85). Catalysed by fatty acid synthase, animal type: FASN; 3-oxoacyl-[acyl-carrier-protein] synthase II: OXSM.
Step 10: 3-Oxooctanoyl-[acp] => (3R)-3-Hydroxyoctanoyl-[acyl-carrier protein]. (3R)-3-Hydroxyoctanoyl-[acyl-carrier protein] + NADP+ <=> 3-Oxooctanoyl-[acp] + NADPH + H+ (R04536, EC 2.3.1.85, 1.1.1.-). Catalysed by fatty acid synthase, animal type: FASN; carbonyl reductase 4 / 3-oxoacyl-[acyl-carrier protein] reductase beta subunit: CBR4.
Step 11: (3R)-3-Hydroxyoctanoyl-[acyl-carrier protein] => trans-Oct-2-enoyl-[acp]. (3R)-3-Hydroxyoctanoyl-[acyl-carrier protein] <=> trans-Oct-2-enoyl-[acp] + H2O (R04537, EC 2.3.1.85, 4.2.1.-). Catalysed by fatty acid synthase, animal type: FASN; 3-hydroxyacyl-thioester dehydratase, animal type: HTD2.
Step 12: trans-Oct-2-enoyl-[acp] => Octanoyl-[acp]. Octanoyl-[acp] + NADP+ <=> trans-Oct-2-enoyl-[acp] + NADPH + H+ (R04959, EC 2.3.1.85, 1.3.1.-). Catalysed by fatty acid synthase, animal type: FASN; mitochondrial enoyl-[acyl-carrier protein] reductase / trans-2-enoyl-CoA reductase: MECR.
Step 13: Octanoyl-[acp] + Malonyl-[acyl-carrier protein] => 3-Oxodecanoyl-[acp]. Octanoyl-[acp] + Malonyl-[acyl-carrier protein] <=> 3-Oxodecanoyl-[acp] + CO2 + Acyl-carrier protein (R04960, EC 2.3.1.179, 2.3.1.85). Catalysed by fatty acid synthase, animal type: FASN; 3-oxoacyl-[acyl-carrier-protein] synthase II: OXSM.
Step 14: 3-Oxodecanoyl-[acp] => (3R)-3-Hydroxydecanoyl-[acyl-carrier protein]. (3R)-3-Hydroxydecanoyl-[acyl-carrier protein] + NADP+ <=> 3-Oxodecanoyl-[acp] + NADPH (R04534, EC 2.3.1.85, 1.1.1.-). Catalysed by fatty acid synthase, animal type: FASN; carbonyl reductase 4 / 3-oxoacyl-[acyl-carrier protein] reductase beta subunit: CBR4.
Step 15: (3R)-3-Hydroxydecanoyl-[acyl-carrier protein] => trans-Dec-2-enoyl-[acp]. (3R)-3-Hydroxydecanoyl-[acyl-carrier protein] <=> trans-Dec-2-enoyl-[acp] + H2O (R04535, EC 2.3.1.85, 4.2.1.-). Catalysed by fatty acid synthase, animal type: FASN; 3-hydroxyacyl-thioester dehydratase, animal type: HTD2.
Step 16: trans-Dec-2-enoyl-[acp] => Decanoyl-[acp]. Decanoyl-[acp] + NADP+ <=> trans-Dec-2-enoyl-[acp] + NADPH + H+ (R04962, EC 2.3.1.85, 1.3.1.-). Catalysed by fatty acid synthase, animal type: FASN; mitochondrial enoyl-[acyl-carrier protein] reductase / trans-2-enoyl-CoA reductase: MECR.
Step 17: Decanoyl-[acp] + Malonyl-[acyl-carrier protein] => 3-Oxododecanoyl-[acp]. Decanoyl-[acp] + Malonyl-[acyl-carrier protein] <=> 3-Oxododecanoyl-[acp] + CO2 + Acyl-carrier protein (R04963, EC 2.3.1.179, 2.3.1.85). Catalysed by fatty acid synthase, animal type: FASN; 3-oxoacyl-[acyl-carrier-protein] synthase II: OXSM.
Step 18: 3-Oxododecanoyl-[acp] => (3R)-3-Hydroxydodecanoyl-[acyl-carrier protein]. (3R)-3-Hydroxydodecanoyl-[acyl-carrier protein] + NADP+ <=> 3-Oxododecanoyl-[acp] + NADPH + H+ (R04964, EC 2.3.1.85, 1.1.1.-). Catalysed by fatty acid synthase, animal type: FASN; carbonyl reductase 4 / 3-oxoacyl-[acyl-carrier protein] reductase beta subunit: CBR4.
Step 19: (3R)-3-Hydroxydodecanoyl-[acyl-carrier protein] => trans-Dodec-2-enoyl-[acp]. (3R)-3-Hydroxydodecanoyl-[acyl-carrier protein] <=> trans-Dodec-2-enoyl-[acp] + H2O (R04965, EC 2.3.1.85, 4.2.1.-). Catalysed by fatty acid synthase, animal type: FASN; 3-hydroxyacyl-thioester dehydratase, animal type: HTD2.
Step 20: trans-Dodec-2-enoyl-[acp] => Dodecanoyl-[acyl-carrier protein]. Dodecanoyl-[acyl-carrier protein] + NADP+ <=> trans-Dodec-2-enoyl-[acp] + NADPH + H+ (R04725, EC 2.3.1.85, 1.3.1.-). Catalysed by fatty acid synthase, animal type: FASN; mitochondrial enoyl-[acyl-carrier protein] reductase / trans-2-enoyl-CoA reductase: MECR.
Step 21: Dodecanoyl-[acyl-carrier protein] + Malonyl-[acyl-carrier protein] => 3-Oxotetradecanoyl-[acp]. Dodecanoyl-[acyl-carrier protein] + Malonyl-[acyl-carrier protein] <=> 3-Oxotetradecanoyl-[acp] + CO2 + Acyl-carrier protein (R04726, EC 2.3.1.179, 2.3.1.85). Catalysed by fatty acid synthase, animal type: FASN; 3-oxoacyl-[acyl-carrier-protein] synthase II: OXSM.
Step 22: 3-Oxotetradecanoyl-[acp] => (3R)-3-Hydroxytetradecanoyl-[acyl-carrier protein]. (3R)-3-Hydroxytetradecanoyl-[acyl-carrier protein] + NADP+ <=> 3-Oxotetradecanoyl-[acp] + NADPH + H+ (R04566, EC 2.3.1.85, 1.1.1.-). Catalysed by fatty acid synthase, animal type: FASN; carbonyl reductase 4 / 3-oxoacyl-[acyl-carrier protein] reductase beta subunit: CBR4.
Step 23: (3R)-3-Hydroxytetradecanoyl-[acyl-carrier protein] => trans-Tetradec-2-enoyl-[acp]. (3R)-3-Hydroxytetradecanoyl-[acyl-carrier protein] <=> trans-Tetradec-2-enoyl-[acp] + H2O (R04568, EC 2.3.1.85, 4.2.1.-). Catalysed by fatty acid synthase, animal type: FASN; 3-hydroxyacyl-thioester dehydratase, animal type: HTD2.
Step 24: trans-Tetradec-2-enoyl-[acp] => Tetradecanoyl-[acp]. Tetradecanoyl-[acp] + NADP+ <=> trans-Tetradec-2-enoyl-[acp] + NADPH + H+ (R04967, EC 2.3.1.85, 1.3.1.-). Catalysed by fatty acid synthase, animal type: FASN; mitochondrial enoyl-[acyl-carrier protein] reductase / trans-2-enoyl-CoA reductase: MECR.
Step 25: Tetradecanoyl-[acp] + Malonyl-[acyl-carrier protein] => 3-Oxohexadecanoyl-[acp]. Tetradecanoyl-[acp] + Malonyl-[acyl-carrier protein] <=> 3-Oxohexadecanoyl-[acp] + CO2 + Acyl-carrier protein (R04968, EC 2.3.1.179, 2.3.1.85). Catalysed by fatty acid synthase, animal type: FASN; 3-oxoacyl-[acyl-carrier-protein] synthase II: OXSM.
Step 26: 3-Oxohexadecanoyl-[acp] => (3R)-3-Hydroxypalmitoyl-[acyl-carrier protein]. (3R)-3-Hydroxypalmitoyl-[acyl-carrier protein] + NADP+ <=> 3-Oxohexadecanoyl-[acp] + NADPH + H+ (R04543, EC 2.3.1.85, 1.1.1.-). Catalysed by fatty acid synthase, animal type: FASN; carbonyl reductase 4 / 3-oxoacyl-[acyl-carrier protein] reductase beta subunit: CBR4.
Step 27: (3R)-3-Hydroxypalmitoyl-[acyl-carrier protein] => trans-Hexadec-2-enoyl-[acp]. (3R)-3-Hydroxypalmitoyl-[acyl-carrier protein] <=> trans-Hexadec-2-enoyl-[acp] + H2O (R04544, EC 2.3.1.85, 4.2.1.-). Catalysed by fatty acid synthase, animal type: FASN; 3-hydroxyacyl-thioester dehydratase, animal type: HTD2.
Step 28: trans-Hexadec-2-enoyl-[acp] => Hexadecanoyl-[acp]. Hexadecanoyl-[acp] + NADP+ <=> trans-Hexadec-2-enoyl-[acp] + NADPH + H+ (R04970, EC 2.3.1.85, 1.3.1.-). Catalysed by fatty acid synthase, animal type: FASN; mitochondrial enoyl-[acyl-carrier protein] reductase / trans-2-enoyl-CoA reductase: MECR.

## beta-Oxidation (module M00087, complete in this genome)
Step 1: Palmitoyl-CoA => trans-Hexadec-2-enoyl-CoA. Palmitoyl-CoA + FAD <=> trans-Hexadec-2-enoyl-CoA + FADH2 (R01279, EC 1.3.3.6, 1.3.8.7, 1.3.8.8, 1.3.8.9). Catalysed by acyl-CoA oxidase: ACOX1 (124513399), ACOX3 (124522636); acyl-CoA dehydrogenase: ACADM (124515345); long-chain-acyl-CoA dehydrogenase: ACADL (124516363); very long chain acyl-CoA dehydrogenase: ACADVL (124519482).
Step 2: trans-Hexadec-2-enoyl-CoA <=> (S)-3-Hydroxyhexadecanoyl-CoA. (S)-3-Hydroxyhexadecanoyl-CoA <=> trans-Hexadec-2-enoyl-CoA + H2O (R04738, EC 4.2.1.17). Catalysed by enoyl-CoA hydratase: ECHS1 (124507259); enoyl-CoA hydratase / 3-hydroxyacyl-CoA dehydrogenase / 3,2-trans-enoyl-CoA isomerase: EHHADH (124526811); enoyl-CoA hydratase / long-chain 3-hydroxyacyl-CoA dehydrogenase: HADHA (124503524).
Step 3: (S)-3-Hydroxyhexadecanoyl-CoA <=> 3-Oxopalmitoyl-CoA. (S)-3-Hydroxyhexadecanoyl-CoA + NAD+ <=> 3-Oxopalmitoyl-CoA + NADH + H+ (R04737, EC 1.1.1.211, 1.1.1.35). Catalysed by 3-hydroxyacyl-CoA dehydrogenase: HADH (124520906); enoyl-CoA hydratase / 3-hydroxyacyl-CoA dehydrogenase / 3,2-trans-enoyl-CoA isomerase: EHHADH; enoyl-CoA hydratase / long-chain 3-hydroxyacyl-CoA dehydrogenase: HADHA.
Step 4: 3-Oxopalmitoyl-CoA <=> Tetradecanoyl-CoA + Acetyl-CoA. Tetradecanoyl-CoA + Acetyl-CoA <=> CoA + 3-Oxopalmitoyl-CoA (R03991, EC 2.3.1.16). Catalysed by acetyl-CoA acyltransferase 2: ACAA2 (124517051); acetyl-CoA acyltransferase: HADHB (124503760), 124509609; acetyl-CoA acyltransferase 1: ACAA1 (124526005).
Step 5: Tetradecanoyl-CoA => trans-Tetradec-2-enoyl-CoA. Tetradecanoyl-CoA + FAD <=> trans-Tetradec-2-enoyl-CoA + FADH2 (R03990, EC 1.3.3.6, 1.3.8.7, 1.3.8.8, 1.3.8.9). Catalysed by acyl-CoA oxidase: ACOX1, ACOX3; acyl-CoA dehydrogenase: ACADM; long-chain-acyl-CoA dehydrogenase: ACADL; very long chain acyl-CoA dehydrogenase: ACADVL.
Step 6: trans-Tetradec-2-enoyl-CoA <=> (S)-3-Hydroxytetradecanoyl-CoA. (S)-3-Hydroxytetradecanoyl-CoA <=> trans-Tetradec-2-enoyl-CoA + H2O (R04740, EC 4.2.1.17). Catalysed by enoyl-CoA hydratase: ECHS1; enoyl-CoA hydratase / 3-hydroxyacyl-CoA dehydrogenase / 3,2-trans-enoyl-CoA isomerase: EHHADH; enoyl-CoA hydratase / long-chain 3-hydroxyacyl-CoA dehydrogenase: HADHA.
Step 7: (S)-3-Hydroxytetradecanoyl-CoA <=> 3-Oxotetradecanoyl-CoA. (S)-3-Hydroxytetradecanoyl-CoA + NAD+ <=> 3-Oxotetradecanoyl-CoA + NADH (R04739, EC 1.1.1.211, 1.1.1.35). Catalysed by 3-hydroxyacyl-CoA dehydrogenase: HADH; enoyl-CoA hydratase / 3-hydroxyacyl-CoA dehydrogenase / 3,2-trans-enoyl-CoA isomerase: EHHADH; enoyl-CoA hydratase / long-chain 3-hydroxyacyl-CoA dehydrogenase: HADHA.
Step 8: 3-Oxotetradecanoyl-CoA <=> Lauroyl-CoA + Acetyl-CoA. Lauroyl-CoA + Acetyl-CoA <=> CoA + 3-Oxotetradecanoyl-CoA (R03858, EC 2.3.1.16). Catalysed by acetyl-CoA acyltransferase 2: ACAA2; acetyl-CoA acyltransferase: HADHB, 124509609; acetyl-CoA acyltransferase 1: ACAA1.
Step 9: Lauroyl-CoA => 2-trans-Dodecenoyl-CoA. Lauroyl-CoA + FAD <=> 2-trans-Dodecenoyl-CoA + FADH2 (R03857, EC 1.3.3.6, 1.3.8.7, 1.3.8.8). Catalysed by acyl-CoA oxidase: ACOX1, ACOX3; acyl-CoA dehydrogenase: ACADM; long-chain-acyl-CoA dehydrogenase: ACADL.
Step 10: 2-trans-Dodecenoyl-CoA <=> (S)-3-Hydroxydodecanoyl-CoA. (S)-3-Hydroxydodecanoyl-CoA <=> 2-trans-Dodecenoyl-CoA + H2O (R04170, EC 4.2.1.17). Catalysed by enoyl-CoA hydratase: ECHS1; enoyl-CoA hydratase / 3-hydroxyacyl-CoA dehydrogenase / 3,2-trans-enoyl-CoA isomerase: EHHADH; enoyl-CoA hydratase / long-chain 3-hydroxyacyl-CoA dehydrogenase: HADHA.
Step 11: (S)-3-Hydroxydodecanoyl-CoA <=> 3-Oxododecanoyl-CoA. (S)-3-Hydroxydodecanoyl-CoA + NAD+ <=> 3-Oxododecanoyl-CoA + NADH + H+ (R04741, EC 1.1.1.211, 1.1.1.35). Catalysed by 3-hydroxyacyl-CoA dehydrogenase: HADH; enoyl-CoA hydratase / 3-hydroxyacyl-CoA dehydrogenase / 3,2-trans-enoyl-CoA isomerase: EHHADH; enoyl-CoA hydratase / long-chain 3-hydroxyacyl-CoA dehydrogenase: HADHA.
Step 12: 3-Oxododecanoyl-CoA <=> Decanoyl-CoA + Acetyl-CoA. Decanoyl-CoA + Acetyl-CoA <=> CoA + 3-Oxododecanoyl-CoA (R04742, EC 2.3.1.16). Catalysed by acetyl-CoA acyltransferase 2: ACAA2; acetyl-CoA acyltransferase: HADHB, 124509609; acetyl-CoA acyltransferase 1: ACAA1.
Step 13: Decanoyl-CoA => trans-Dec-2-enoyl-CoA. Decanoyl-CoA + FAD <=> trans-Dec-2-enoyl-CoA + FADH2 (R04754, EC 1.3.3.6, 1.3.8.7, 1.3.8.8). Catalysed by acyl-CoA oxidase: ACOX1, ACOX3; acyl-CoA dehydrogenase: ACADM; long-chain-acyl-CoA dehydrogenase: ACADL.
Step 14: trans-Dec-2-enoyl-CoA <=> (S)-Hydroxydecanoyl-CoA. (S)-Hydroxydecanoyl-CoA <=> trans-Dec-2-enoyl-CoA + H2O (R04744, EC 4.2.1.17). Catalysed by enoyl-CoA hydratase: ECHS1; enoyl-CoA hydratase / 3-hydroxyacyl-CoA dehydrogenase / 3,2-trans-enoyl-CoA isomerase: EHHADH; enoyl-CoA hydratase / long-chain 3-hydroxyacyl-CoA dehydrogenase: HADHA.
Step 15: (S)-Hydroxydecanoyl-CoA <=> 3-Oxodecanoyl-CoA. (S)-Hydroxydecanoyl-CoA + NAD+ <=> 3-Oxodecanoyl-CoA + NADH + H+ (R04743, EC 1.1.1.211, 1.1.1.35). Catalysed by 3-hydroxyacyl-CoA dehydrogenase: HADH; enoyl-CoA hydratase / 3-hydroxyacyl-CoA dehydrogenase / 3,2-trans-enoyl-CoA isomerase: EHHADH; enoyl-CoA hydratase / long-chain 3-hydroxyacyl-CoA dehydrogenase: HADHA.
Step 16: 3-Oxodecanoyl-CoA <=> Octanoyl-CoA + Acetyl-CoA. Octanoyl-CoA + Acetyl-CoA <=> CoA + 3-Oxodecanoyl-CoA (R03778, EC 2.3.1.16). Catalysed by acetyl-CoA acyltransferase 2: ACAA2; acetyl-CoA acyltransferase: HADHB, 124509609; acetyl-CoA acyltransferase 1: ACAA1.
Step 17: Octanoyl-CoA => trans-Oct-2-enoyl-CoA. Octanoyl-CoA + FAD <=> trans-Oct-2-enoyl-CoA + FADH2 (R03777, EC 1.3.3.6, 1.3.8.7, 1.3.8.8). Catalysed by acyl-CoA oxidase: ACOX1, ACOX3; acyl-CoA dehydrogenase: ACADM; long-chain-acyl-CoA dehydrogenase: ACADL.
Step 18: trans-Oct-2-enoyl-CoA <=> (S)-3-Hydroxyoctanoyl-CoA. (S)-3-Hydroxyoctanoyl-CoA <=> trans-Oct-2-enoyl-CoA + H2O (R04746, EC 4.2.1.17). Catalysed by enoyl-CoA hydratase: ECHS1; enoyl-CoA hydratase / 3-hydroxyacyl-CoA dehydrogenase / 3,2-trans-enoyl-CoA isomerase: EHHADH; enoyl-CoA hydratase / long-chain 3-hydroxyacyl-CoA dehydrogenase: HADHA.
Step 19: (S)-3-Hydroxyoctanoyl-CoA <=> 3-Oxooctanoyl-CoA. (S)-3-Hydroxyoctanoyl-CoA + NAD+ <=> 3-Oxooctanoyl-CoA + NADH + H+ (R04745, EC 1.1.1.211, 1.1.1.35). Catalysed by 3-hydroxyacyl-CoA dehydrogenase: HADH; enoyl-CoA hydratase / 3-hydroxyacyl-CoA dehydrogenase / 3,2-trans-enoyl-CoA isomerase: EHHADH; enoyl-CoA hydratase / long-chain 3-hydroxyacyl-CoA dehydrogenase: HADHA.
Step 20: 3-Oxooctanoyl-CoA <=> Hexanoyl-CoA + Acetyl-CoA. Hexanoyl-CoA + Acetyl-CoA <=> CoA + 3-Oxooctanoyl-CoA (R04747, EC 2.3.1.16). Catalysed by acetyl-CoA acyltransferase 2: ACAA2; acetyl-CoA acyltransferase: HADHB, 124509609; acetyl-CoA acyltransferase 1: ACAA1.
Step 21: Hexanoyl-CoA => trans-Hex-2-enoyl-CoA. Hexanoyl-CoA + FAD <=> trans-Hex-2-enoyl-CoA + FADH2 (R04751, EC 1.3.3.6, 1.3.8.1, 1.3.8.5, 1.3.8.7, 1.3.8.8). Catalysed by acyl-CoA oxidase: ACOX1, ACOX3; butyryl-CoA dehydrogenase: ACADS (124518395); acyl-CoA dehydrogenase: ACADM; long-chain-acyl-CoA dehydrogenase: ACADL; short-chain 2-methylacyl-CoA dehydrogenase: ACADSB (124507203).
Step 22: trans-Hex-2-enoyl-CoA <=> (S)-Hydroxyhexanoyl-CoA. (S)-Hydroxyhexanoyl-CoA <=> trans-Hex-2-enoyl-CoA + H2O (R04749, EC 4.2.1.17). Catalysed by enoyl-CoA hydratase: ECHS1; enoyl-CoA hydratase / 3-hydroxyacyl-CoA dehydrogenase / 3,2-trans-enoyl-CoA isomerase: EHHADH; enoyl-CoA hydratase / long-chain 3-hydroxyacyl-CoA dehydrogenase: HADHA.
Step 23: (S)-Hydroxyhexanoyl-CoA <=> 3-Oxohexanoyl-CoA. (S)-Hydroxyhexanoyl-CoA + NAD+ <=> 3-Oxohexanoyl-CoA + NADH + H+ (R04748, EC 1.1.1.211, 1.1.1.35). Catalysed by 3-hydroxyacyl-CoA dehydrogenase: HADH; enoyl-CoA hydratase / 3-hydroxyacyl-CoA dehydrogenase / 3,2-trans-enoyl-CoA isomerase: EHHADH; enoyl-CoA hydratase / long-chain 3-hydroxyacyl-CoA dehydrogenase: HADHA.
Step 24: 3-Oxohexanoyl-CoA <=> Butanoyl-CoA + Acetyl-CoA. Acetyl-CoA + Butanoyl-CoA <=> CoA + 3-Oxohexanoyl-CoA (R01177, EC 2.3.1.16, 2.3.1.9). Catalysed by acetyl-CoA C-acetyltransferase: ACAT1 (124505418), ACAT2 (124528543); acetyl-CoA acyltransferase 2: ACAA2; acetyl-CoA acyltransferase: HADHB, 124509609; acetyl-CoA acyltransferase 1: ACAA1.
